Xenobiotics metabolism in Homo sapiens
Subsystem of blankName (saracardoso/Metabolic_Models), a genome-scale metabolic model of Homo sapiens. It holds 122 reactions and 98 genes.

- benzo[a]pyrene + H+ + NADPH + O2 → benzo[a]pyrene-9,10-oxide + H2O + NADP+ in the cytosol. MAR06992 (EC 1.14.14.1), encoded by CYP3A43 or CYP3A5 or CYP2C18 or CYP1B1 or CYP2C9 or CYP2C8 or CYP1A1 or CYP3A4 or CYP3A7 or CYP2C19 or CYP3A7-CYP3A51P. KEGG R07079; MetaNetX MNXR110787. Closed in the default model.
- benzo[a]pyrene-9,10-oxide → 9-hydroxybenzo[a]pyrene in the cytosol. MAR06997, no gene assigned. KEGG R07086; MetaNetX MNXR110794. Closed in the default model.
- 9-hydroxybenzo[a]pyrene + H+ + NADPH + O2 → 9-hydroxybenzo[a]pyrene-4,5-oxide + H2O + NADP+ in the cytosol. MAR07000 (EC 1.14.14.1), encoded by CYP3A43 or CYP3A5 or CYP2C18 or CYP1B1 or CYP2C9 or CYP2C8 or CYP1A1 or CYP3A4 or CYP3A7 or CYP2C19 or CYP3A7-CYP3A51P. KEGG R07087; MetaNetX MNXR110795. Closed in the default model.
- benzo[a]pyrene + H+ + NADPH + O2 → benzo[a]pyrene-7,8-oxide + H2O + NADP+ in the cytosol. MAR06993 (EC 1.14.14.1), encoded by CYP3A43 or CYP3A5 or CYP2C18 or CYP1B1 or CYP2C9 or CYP2C8 or CYP1A1 or CYP3A4 or CYP3A7 or CYP2C19 or CYP3A7-CYP3A51P. KEGG R07080; MetaNetX MNXR110788. Closed in the default model.
- benzo[a]pyrene-7,8-oxide + H2O → benzo[a]pyrene-7,8-diol in the cytosol. MAR06996 (EC 3.3.2.9), encoded by EPHX1. KEGG R07082; MetaNetX MNXR110790. Closed in the default model.
- benzo[a]pyrene-7,8-diol + GSH + H+ → 7,8-dihydro-7-hydroxy-8-S-glutathionyl-benzo[a]pyrene + H2O in the cytosol. MAR06998 (EC 2.5.1.18), encoded by MGST1 or GSTO2 or GSTP1 or MGST2 or GSTT2 or GSTM1 or GSTM5 or GSTM3 or MGST3 or GSTO1 or GSTM4 or GSTA4 or GSTA3 or GSTA5 or GSTK1 or GSTM2 or GSTA1 or GSTA2. KEGG R07084; MetaNetX MNXR110792. Closed in the default model.
- benzo[a]pyrene-7,8-diol + H+ + NADPH + O2 → benzo[a]pyrene-7,8-dihydrodiol-9,10-oxide + H2O + NADP+ in the cytosol. MAR06999 (EC 1.14.14.1), encoded by CYP3A43 or CYP3A5 or CYP2C18 or CYP1B1 or CYP2C9 or CYP2C8 or CYP1A1 or CYP3A4 or CYP3A7 or CYP2C19 or CYP3A7-CYP3A51P. KEGG R07085; MetaNetX MNXR110793. Closed in the default model.
- benzo[a]pyrene + H+ + NADPH + O2 → benzo[a]pyrene-4,5-oxide + H2O + NADP+ in the cytosol. MAR06994 (EC 1.14.14.1), encoded by CYP3A43 or CYP3A5 or CYP2C18 or CYP1B1 or CYP2C9 or CYP2C8 or CYP1A1 or CYP3A4 or CYP3A7 or CYP2C19 or CYP3A7-CYP3A51P. KEGG R07081; MetaNetX MNXR110789. Closed in the default model.
- 4,5-dihydro-4-hydroxy-5-S-glutathionyl-benzo[a]pyrene → benzo[a]pyrene-4,5-oxide + GSH + H+ in the cytosol. MAR06995 (EC 2.5.1.18), encoded by MGST1 or GSTO2 or GSTP1 or MGST2 or GSTT2 or GSTM1 or GSTM5 or GSTM3 or MGST3 or GSTO1 or GSTM4 or GSTA4 or GSTA3 or GSTA5 or GSTK1 or GSTM2 or GSTA1 or GSTA2. KEGG R07083; MetaNetX MNXR110791. Closed in the default model.
- (1R,2S)-naphthalene 1,2-oxide + GSH → (1R)-hydroxy-(2R)-glutathionyl-1,2-dihydronaphthalene + H+ in the cytosol. MAR07003 (EC 2.5.1.18), encoded by MGST1 or GSTO2 or GSTP1 or MGST2 or GSTT2 or GSTM1 or GSTM5 or GSTM3 or MGST3 or GSTO1 or GSTM4 or GSTA4 or GSTA3 or GSTA5 or GSTK1 or GSTM2 or GSTA1 or GSTA2. KEGG R07002; MetaNetX MNXR110715. Closed in the default model.
- (1S,2R)-naphthalene 1,2-oxide + GSH → (1S)-hydroxy-(2S)-glutathionyl-1,2-dihydronaphthalene + H+ in the cytosol. MAR07013 (EC 2.5.1.18), encoded by MGST1 or GSTO2 or GSTP1 or MGST2 or GSTT2 or GSTM1 or GSTM5 or GSTM3 or MGST3 or GSTO1 or GSTM4 or GSTA4 or GSTA3 or GSTA5 or GSTK1 or GSTM2 or GSTA1 or GSTA2. KEGG R07004; MetaNetX MNXR110717. Closed in the default model.
- aflatoxin B1-exo-8,9-epoxide + GSH + H+ → aflatoxin B1-exo-8,9-epoxide-GSH in the cytosol. MAR07022 (EC 2.5.1.18), encoded by MGST1 or GSTO2 or GSTP1 or MGST2 or GSTT2 or GSTM1 or GSTM5 or GSTM3 or MGST3 or GSTO1 or GSTM4 or GSTA4 or GSTA3 or GSTA5 or GSTK1 or GSTM2 or GSTA1 or GSTA2. KEGG R09409; MetaNetX MNXR112833. Closed in the default model.
- GSH + trichloroethene → hydrochloride + S-(1,2-dichlorovinyl)glutathione in the cytosol. MAR07029 (EC 2.5.1.18), encoded by MGST1 or GSTO2 or GSTP1 or MGST2 or GSTT2 or GSTM1 or GSTM5 or GSTM3 or MGST3 or GSTO1 or GSTM4 or GSTA4 or GSTA3 or GSTA5 or GSTK1 or GSTM2 or GSTA1 or GSTA2. KEGG R07100; MetaNetX MNXR110808. Closed in the default model.
- bromobenzene-3,4-oxide + GSH + H+ → 3,4-dihydro-3-hydroxy-4-S-glutathionyl bromobenzene in the cytosol. MAR07041 (EC 2.5.1.18), encoded by MGST1 or GSTO2 or GSTP1 or MGST2 or GSTT2 or GSTM1 or GSTM5 or GSTM3 or MGST3 or GSTO1 or GSTM4 or GSTA4 or GSTA3 or GSTA5 or GSTK1 or GSTM2 or GSTA1 or GSTA2. KEGG R07069; MetaNetX MNXR110777. Closed in the default model.
- bromobenzene-2,3-oxide + GSH + H+ → 2,3-dihydro-2-S-glutathionyl-3-hydroxy bromobenzene in the cytosol. MAR07050 (EC 2.5.1.18), encoded by MGST1 or GSTO2 or GSTP1 or MGST2 or GSTT2 or GSTM1 or GSTM5 or GSTM3 or MGST3 or GSTO1 or GSTM4 or GSTA4 or GSTA3 or GSTA5 or GSTK1 or GSTM2 or GSTA1 or GSTA2. KEGG R07070; MetaNetX MNXR110778. Closed in the default model.
- 1-nitronaphthalene-5,6-oxide + GSH + H+ → 1-nitro-5-hydroxy-6-glutathionyl-5,6-dihydronaphthalene in the cytosol. MAR07079 (EC 2.5.1.18), encoded by MGST1 or GSTO2 or GSTP1 or MGST2 or GSTT2 or GSTM1 or GSTM5 or GSTM3 or MGST3 or GSTO1 or GSTM4 or GSTA4 or GSTA3 or GSTA5 or GSTK1 or GSTM2 or GSTA1 or GSTA2. KEGG R07025; MetaNetX MNXR110737. Closed in the default model.
- 1-nitronaphthalene-5,6-oxide + GSH + H+ → 1-nitro-5-glutathionyl-6-hydroxy-5,6-dihydronaphthalene in the cytosol. MAR07080 (EC 2.5.1.18), encoded by MGST1 or GSTO2 or GSTP1 or MGST2 or GSTT2 or GSTM1 or GSTM5 or GSTM3 or MGST3 or GSTO1 or GSTM4 or GSTA4 or GSTA3 or GSTA5 or GSTK1 or GSTM2 or GSTA1 or GSTA2. KEGG R07026; MetaNetX MNXR110738. Closed in the default model.
- 1-nitronaphthalene-7,8-oxide + GSH + H+ → 1-nitro-7-hydroxy-8-glutathionyl-7,8-dihydronaphthalene in the cytosol. MAR07083 (EC 2.5.1.18), encoded by MGST1 or GSTO2 or GSTP1 or MGST2 or GSTT2 or GSTM1 or GSTM5 or GSTM3 or MGST3 or GSTO1 or GSTM4 or GSTA4 or GSTA3 or GSTA5 or GSTK1 or GSTM2 or GSTA1 or GSTA2. KEGG R07023; MetaNetX MNXR110735. Closed in the default model.
- 1-nitronaphthalene-7,8-oxide + GSH + H+ → 1-nitro-7-glutathionyl-8-hydroxy-7,8-dihydronaphthalene in the cytosol. MAR07084 (EC 2.5.1.18), encoded by MGST1 or GSTO2 or GSTP1 or MGST2 or GSTT2 or GSTM1 or GSTM5 or GSTM3 or MGST3 or GSTO1 or GSTM4 or GSTA4 or GSTA3 or GSTA5 or GSTK1 or GSTM2 or GSTA1 or GSTA2. KEGG R07024; MetaNetX MNXR110736. Closed in the default model.
- 2,2-dichloroacetaldehyde + GSH + H+ → S-(2,2-dichloro-1-hydroxy)ethyl glutathione in the cytosol. MAR07089 (EC 2.5.1.18), encoded by MGST1 or GSTO2 or GSTP1 or MGST2 or GSTT2 or GSTM1 or GSTM5 or GSTM3 or MGST3 or GSTO1 or GSTM4 or GSTA4 or GSTA3 or GSTA5 or GSTK1 or GSTM2 or GSTA1 or GSTA2. KEGG R07091; MetaNetX MNXR110799. Closed in the default model.
- 2-bromoacetaldehyde + GSH → 2 H+ + hydrobromic acid + S-(formylmethyl)glutathione in the cytosol. MAR07100 (EC 2.5.1.18), encoded by MGST1 or GSTO2 or GSTP1 or MGST2 or GSTT2 or GSTM1 or GSTM5 or GSTM3 or MGST3 or GSTO1 or GSTM4 or GSTA4 or GSTA3 or GSTA5 or GSTK1 or GSTM2 or GSTA1 or GSTA2. KEGG R07116; MetaNetX MNXR110824. Closed in the default model.
- 3 H+ + S-(formylmethyl)glutathione → S-(2-hydroxyethyl)glutathione in the cytosol. MAR07106, no gene assigned. KEGG R07120; MetaNetX MNXR110828. Closed in the default model.
- 1,2-dibromoethane + GSH → glutathione episulfonium ion + 2 H+ + 2 hydrobromic acid in the cytosol. MAR07103, encoded by MGST1 or GSTO2 or GSTP1 or MGST2 or GSTT2 or GSTT2B or GSTM1 or GSTM5 or GSTM3 or MGST3 or GSTO1 or GSTM4 or GSTA4 or GSTA3 or GSTA5 or GSTK1 or GSTM2 or GSTA1 or GSTA2. KEGG R07113; MetaNetX MNXR110821. Closed in the default model.
- glutathione episulfonium ion + H2O → S-(2-hydroxyethyl)glutathione in the cytosol. MAR07104, no gene assigned. KEGG R07117; MetaNetX MNXR110825. Closed in the default model.
- H+ + NADPH + naphthalene + O2 → (1R,2S)-naphthalene 1,2-oxide + H2O + NADP+ in the cytosol. MAR07001 (EC 1.14.14.1), encoded by CYP3A43 or CYP3A5 or CYP2C18 or CYP1B1 or CYP2C9 or CYP2C8 or CYP1A1 or CYP3A4 or CYP3A7 or CYP2C19 or CYP3A7-CYP3A51P. KEGG R07000; MetaNetX MNXR110713. Closed in the default model.
- (1R,2S)-naphthalene 1,2-oxide + H2O → 1,2-dihydronaphthalene-1,2-diol in the cytosol. MAR07004 (EC 3.3.2.9), encoded by EPHX1. KEGG R07013; MetaNetX MNXR110726. Closed in the default model.
- 1,2-dihydronaphthalene-1,2-diol + NADP+ → H+ + NADPH + naphthalene-1,2-diol in the cytosol. MAR07005 (EC 1.3.1.20), encoded by DHDH or AKR1C2 or AKR1C1 or AKR1C3 or AKR1C4. KEGG R07015; MetaNetX MNXR97389. Closed in the default model.
- naphthalene-1,2-diol → 1,2-naphthoquinone + 2 H+ in the cytosol. MAR07006, no gene assigned. KEGG R07017; MetaNetX MNXR110729. Closed in the default model.
- 1,2-dihydronaphthalene-1,2-diol + H+ + NADPH + O2 → 1,2-dihydroxy-3,4-epoxy-1,2,3,4-tetrahydronaphthalene + H2O + NADP+ in the cytosol. MAR07007, no gene assigned. KEGG R07016; MetaNetX MNXR110728. Closed in the default model.
- (1R,2S)-naphthalene 1,2-oxide → 1-naphthol in the cytosol. MAR07008, no gene assigned. KEGG R07009; MetaNetX MNXR110722. Closed in the default model.
- 1-naphthol + H+ + NADPH + O2 → 1,4-dihydroxynaphthalene + H2O + NADP+ in the cytosol. MAR07009, no gene assigned. KEGG R07018; MetaNetX MNXR110730. Closed in the default model.
- 1,4-dihydroxynaphthalene → 1,4-naphthoquinone + 2 H+ in the cytosol. MAR07010, no gene assigned. KEGG R07019; MetaNetX MNXR110731. Closed in the default model.
- (1R,2S)-naphthalene 1,2-oxide → 2-naphthol in the cytosol. MAR07011, no gene assigned. KEGG R07011; MetaNetX MNXR110724. Closed in the default model.
- 2-naphthol + H+ + NADPH + O2 → H2O + NADP+ + naphthalene-1,2-diol in the cytosol. MAR07012, no gene assigned. KEGG R07020; MetaNetX MNXR110732. Closed in the default model.
- H+ + NADPH + naphthalene + O2 → (1S,2R)-naphthalene 1,2-oxide + H2O + NADP+ in the cytosol. MAR07002 (EC 1.14.14.1), encoded by CYP3A43 or CYP3A5 or CYP2C18 or CYP1B1 or CYP2C9 or CYP2C8 or CYP1A1 or CYP3A4 or CYP3A7 or CYP2C19 or CYP3A7-CYP3A51P. KEGG R07001; MetaNetX MNXR110714. Closed in the default model.
- (1S,2R)-naphthalene 1,2-oxide + H2O → 1,2-dihydronaphthalene-1,2-diol in the cytosol. MAR07014 (EC 3.3.2.9), encoded by EPHX1. KEGG R07014; MetaNetX MNXR110727. Closed in the default model.
- (1S,2R)-naphthalene 1,2-oxide → 1-naphthol in the cytosol. MAR07015, no gene assigned. KEGG R07010; MetaNetX MNXR110723. Closed in the default model.
- (1S,2R)-naphthalene 1,2-oxide → 2-naphthol in the cytosol. MAR07016, no gene assigned. KEGG R07012; MetaNetX MNXR110725. Closed in the default model.
- aflatoxin B1 + H+ + NADPH + O2 → aflatoxin Q1 + H2O + NADP+ in the cytosol. MAR07017 (EC 1.14.14.1), encoded by CYP3A43 or CYP3A5 or CYP2C18 or CYP1B1 or CYP2C9 or CYP2C8 or CYP1A1 or CYP3A4 or CYP3A7 or CYP2C19. KEGG R09404; MetaNetX MNXR112828. Closed in the default model.
- aflatoxin B1 + H+ + NADPH + O2 → aflatoxin M1 + H2O + NADP+ in the cytosol. MAR07018 (EC 1.14.14.1), encoded by CYP1A2. KEGG R09405; MetaNetX MNXR112829. Closed in the default model.
- aflatoxin M1 + H+ + NADPH + O2 → aflatoxin M1-8,9-epoxide + H2O + NADP+ in the cytosol. MAR07019 (EC 1.14.14.1), encoded by CYP3A43 or CYP3A5 or CYP2C18 or CYP1B1 or CYP2C9 or CYP2C8 or CYP1A1 or CYP3A4 or CYP3A7 or CYP2C19. KEGG R09406; MetaNetX MNXR112830. Closed in the default model.
- aflatoxin B1 + H+ + NADPH + O2 → aflatoxin B1-endo-8,9-epoxide + H2O + NADP+ in the cytosol. MAR07020 (EC 1.14.14.1), encoded by CYP1A2. KEGG R09407; MetaNetX MNXR112831. Closed in the default model.
- aflatoxin B1 + H+ + NADPH + O2 → aflatoxin B1-exo-8,9-epoxide + H2O + NADP+ in the cytosol. MAR07021 (EC 1.14.14.1), encoded by CYP3A43 or CYP3A5 or CYP2C18 or CYP1B1 or CYP2C9 or CYP2C8 or CYP1A1 or CYP3A4 or CYP3A7 or CYP2C19 or CYP3A7-CYP3A51P. KEGG R09408; MetaNetX MNXR112832. Closed in the default model.
- aflatoxin B1-exo-8,9-epoxide + H2O → aflatoxin B1 diol in the cytosol. MAR07023 (EC 3.3.2.9), encoded by EPHX1. KEGG R09410; MetaNetX MNXR112834. Closed in the default model.
- aflatoxin B1 diol → aflatoxin B1 dialdehyde + H+ in the cytosol. MAR07024, no gene assigned. KEGG R09411; MetaNetX MNXR112835. Closed in the default model.
- aflatoxin B1 dialdehyde + 2 H+ → 1,2,3,4-tetrahydro-alpha,7-dihydroxy-beta-(hydroxymethyl)-9-methoxy-3,4-dioxocyclopenta[c][1]benzopyran-6-propanal in the cytosol. MAR07025 (EC 1.1.1.11), encoded by AKR7A2 or AKR7A3. KEGG R09412; MetaNetX MNXR112836. Closed in the default model.
- 1,2,3,4-tetrahydro-alpha,7-dihydroxy-beta-(hydroxymethyl)-9-methoxy-3,4-dioxocyclopenta[c][1]benzopyran-6-propanal + 3 H+ → 6-[2,3-dihydroxy-1-(hydroxymethyl)propyl]-1,2-dihydro-7-hydroxy-9-methoxy-cyclopenta[c][1]benzopyran-3,4-dione in the cytosol. MAR07026 (EC 1.1.1.11), encoded by AKR7A2 or AKR7A3. KEGG R09414; MetaNetX MNXR112838. Closed in the default model.
- aflatoxin B1 dialdehyde + 2 H+ → alpha-(1,2-dihydroxyethyl)-1,2,3,4-tetrahydro-7-hydroxy-9-methoxy-3,4-dioxocyclopenta[c][1]benzopyran-6-acetaldehyde in the cytosol. MAR07027 (EC 1.1.1.11), encoded by AKR7A2 or AKR7A3. KEGG R09413; MetaNetX MNXR112837. Closed in the default model.
- alpha-(1,2-dihydroxyethyl)-1,2,3,4-tetrahydro-7-hydroxy-9-methoxy-3,4-dioxocyclopenta[c][1]benzopyran-6-acetaldehyde + 3 H+ → 6-[2,3-dihydroxy-1-(hydroxymethyl)propyl]-1,2-dihydro-7-hydroxy-9-methoxy-cyclopenta[c][1]benzopyran-3,4-dione in the cytosol. MAR07028 (EC 1.1.1.11), encoded by AKR7A2 or AKR7A3. KEGG R09415; MetaNetX MNXR112839. Closed in the default model.
- H+ + NADPH + O2 + trichloroethene → H2O + NADP+ + TAG epoxide in the cytosol. MAR07030 (EC 1.14.14.1), encoded by CYP3A43 or CYP3A5 or CYP2C18 or CYP1B1 or CYP2C9 or CYP2C8 or CYP1A1 or CYP3A4 or CYP3A7 or CYP2C19 or CYP3A7-CYP3A51P. KEGG R07098; MetaNetX MNXR110806. Closed in the default model.
- TAG epoxide → dichloroacetyl chloride in the cytosol. MAR07031, no gene assigned. KEGG R07102; MetaNetX MNXR110810. Closed in the default model.
- dichloroacetyl chloride + 2 NADPH + O2 → chloride + dichloroacetate + H2O + 2 NADP+ in the cytosol. MAR07032, no gene assigned. KEGG R07103; MetaNetX MNXR110811. Closed in the default model.
- H+ + NADPH + O2 + trichloroethene → chloral + H2O + NADP+ in the cytosol. MAR07033 (EC 1.14.14.1), encoded by CYP3A43 or CYP3A5 or CYP2C18 or CYP1B1 or CYP2C9 or CYP2C8 or CYP1A1 or CYP3A4 or CYP3A7 or CYP2C19 or CYP3A7-CYP3A51P. KEGG R07099; MetaNetX MNXR110807. Closed in the default model.
- chloral + H2O → chloral hydrate in the cytosol. MAR07034, no gene assigned. KEGG R07101; MetaNetX MNXR110809. Closed in the default model.
- chloral hydrate + NAD+ → 2 H+ + NADH + trichloroacetate in the cytosol. MAR07035 (EC 1.2.1.5), encoded by ALDH3B1 or ALDH3A1 or ALDH3B2 or ALDH1A3. KEGG R07104; MetaNetX MNXR110812. Closed in the default model.
- NADPH + trichloroacetate → chloride + dichloroacetate + NADP+ in the cytosol. MAR07037, no gene assigned. KEGG R07123; MetaNetX MNXR110830. Closed in the default model.
- chloral hydrate + H+ + NADH → H2O + NAD+ + trichloroethanol in the cytosol. MAR07038 (EC 1.1.1.1), encoded by ADHFE1 or ADH6 or ADH1A or ADH7 or ADH1B or ADH5 or ADH4 or ADH1C. KEGG R07105; MetaNetX MNXR110813. Closed in the default model.
- H+ + 2 NADPH + 2 O2 + trichloroethanol → 3 H2O + 2 NADP+ + trichloroacetate in the cytosol. MAR07036 (EC 1.14.14.1), encoded by CYP3A43 or CYP3A5 or CYP2C18 or CYP1B1 or CYP2C9 or CYP2C8 or CYP1A1 or CYP3A4 or CYP3A7 or CYP2C19 or CYP3A7-CYP3A51P. KEGG R07107; MetaNetX MNXR110815. Closed in the default model.
- trichloroethanol + UDP-glucuronate → H+ + trichloroethanol glucuronide + UDP in the cytosol. MAR07039 (EC 2.4.1.17), encoded by UGT2B10 or UGT2A3 or UGT2B28 or UGT3A1 or UGT2B4 or UGT1A6 or UGT3A2 or UGT2B7 or UGT2A1 or UGT2B15 or UGT2B17 or UGT2B11 or UGT1A5 or UGT1A9 or UGT1A1 or UGT1A8 or UGT1A10 or UGT1A3 or UGT1A7 or UGT1A4. KEGG R07106; MetaNetX MNXR110814. Closed in the default model.
- bromobenzene + H+ + NADPH + O2 → bromobenzene-3,4-oxide + H2O + NADP+ in the cytosol. MAR07040 (EC 1.14.14.1), encoded by CYP3A43 or CYP3A5 or CYP2C18 or CYP1B1 or CYP2C9 or CYP2C8 or CYP1A1 or CYP3A4 or CYP3A7 or CYP2C19 or CYP3A7-CYP3A51P. KEGG R07066; MetaNetX MNXR110774. Closed in the default model.
- bromobenzene-3,4-oxide + H2O → bromobenzene-3,4-dihydrodiol in the cytosol. MAR07042 (EC 3.3.2.9), encoded by EPHX1. KEGG R07071; MetaNetX MNXR110779. Closed in the default model.
- bromobenzene-3,4-dihydrodiol → 4-bromocatechol + 2 H+ in the cytosol. MAR07047, no gene assigned. KEGG R07078; MetaNetX MNXR110786. Closed in the default model.
- 4-bromocatechol → 4-bromo-3,5-cyclohexadiene-1,2-dione + 2 H+ in the cytosol. MAR07046, no gene assigned. KEGG R07077; MetaNetX MNXR110785. Closed in the default model.
- bromobenzene-3,4-oxide → 4-bromophenol in the cytosol. MAR07043, no gene assigned. KEGG R07073; MetaNetX MNXR110781. Closed in the default model.
- 4-bromophenol + H+ + NADPH + O2 → 4-bromophenol-2,3-epoxide + H2O + NADP+ in the cytosol. MAR07044 (EC 1.14.14.1), encoded by CYP2E1. KEGG R07075; MetaNetX MNXR110783. Closed in the default model.
- 4-bromophenol-2,3-epoxide → 4-bromocatechol in the cytosol. MAR07045, no gene assigned. KEGG R07076; MetaNetX MNXR110784. Closed in the default model.
- bromobenzene + H+ + NADPH + O2 → bromobenzene-2,3-oxide + H2O + NADP+ in the cytosol. MAR07048 (EC 1.14.14.1), encoded by CYP3A43 or CYP3A5 or CYP2C18 or CYP1B1 or CYP2C9 or CYP2C8 or CYP1A1 or CYP3A4 or CYP3A7 or CYP2C19 or CYP3A7-CYP3A51P. KEGG R07068; MetaNetX MNXR110776. Closed in the default model.
- 2-bromophenol → bromobenzene-2,3-oxide in the cytosol. MAR07049, no gene assigned. KEGG R07074; MetaNetX MNXR110782. Closed in the default model.
- 7,12-dimethylbenz[a]anthracene + H+ + NADPH + O2 → 1a,11b-dihydro-4,9-dimethylbenz[a]anthra[3,4-b]oxirene + H2O + NADP+ in the cytosol. MAR07052 (EC 1.14.14.1), encoded by CYP1B1. KEGG R09416; MetaNetX MNXR112840. Closed in the default model.
- 1a,11b-dihydro-4,9-dimethylbenz[a]anthra[3,4-b]oxirene + H2O → trans-3,4-dihydro-3,4-dihydroxy-7,12-dimethylbenz[a]anthracene in the cytosol. MAR07055 (EC 3.3.2.9), encoded by EPHX1. KEGG R09417; MetaNetX MNXR112841. Closed in the default model.
- H+ + NADPH + O2 + trans-3,4-dihydro-3,4-dihydroxy-7,12-dimethylbenz[a]anthracene → (1aalpha,2beta,3alpha,11calpha)-1a,2,3,11c-tetrahydro-6,11-dimethylbenzo[6,7]phenanthro[3,4-b]oxirene-2,3-diol + H2O + NADP+ in the cytosol. MAR07056 (EC 1.14.14.1), encoded by CYP3A43 or CYP3A5 or CYP2C18 or CYP1B1 or CYP2C9 or CYP2C8 or CYP1A1 or CYP3A4 or CYP3A7 or CYP2C19 or CYP3A7-CYP3A51P. KEGG R09418; MetaNetX MNXR112842. Closed in the default model.
- 7,12-dimethylbenz[a]anthracene + H+ + NADPH + O2 → 7-hydroxymethyl-12-methylbenz[a]anthracene + H2O + NADP+ in the cytosol. MAR07053 (EC 1.14.14.1), encoded by CYP3A43 or CYP3A5 or CYP2C18 or CYP1B1 or CYP2C9 or CYP2C8 or CYP1A1 or CYP3A4 or CYP3A7 or CYP2C19. KEGG R09441; MetaNetX MNXR112864. Closed in the default model.
- 7-hydroxymethyl-12-methylbenz[a]anthracene + PAPS → 7-hydroxymethyl-12-methylbenz[a]anthracene sulfate + PAP in the cytosol. MAR07057 (EC 2.8.2.14), encoded by SULT2A1. KEGG R09444; MetaNetX MNXR112867. Closed in the default model.
- 7,12-dimethylbenz[a]anthracene + H+ + NADPH + O2 → 7,12-dimethylbenz[a]anthracene 5,6-oxide + H2O + NADP+ in the cytosol. MAR07054 (EC 1.14.14.1), encoded by CYP3A43 or CYP3A5 or CYP2C18 or CYP1B1 or CYP2C9 or CYP2C8 or CYP1A1 or CYP3A4 or CYP3A7 or CYP2C19 or CYP3A7-CYP3A51P. KEGG R09442; MetaNetX MNXR112865. Closed in the default model.
- 7,12-dimethylbenz[a]anthracene 5,6-oxide + H2O → trans-5,6-dihydro-5,6-dihydroxy-7,12-dimethylbenz[a]anthracene in the cytosol. MAR07058 (EC 3.3.2.9), encoded by EPHX1. KEGG R09443; MetaNetX MNXR112866. Closed in the default model.
- 4-(n-nitrosomethylamino)-1-(3-pyridyl)-1-butanone + H+ + NADPH → 4-(methylnitrosamino)-1-(3-pyridyl)-1-butanol + NADP+ in the cytosol. MAR07059 (EC 1.1.1.146, 1.1.1.184, 1.3.1.20), encoded by DHDH or HSD11B1 or AKR1C2 or CBR1 or CBR3 or AKR1C1 or AKR1C3 or AKR1C4. KEGG R09420; MetaNetX MNXR112844. Closed in the default model.
- 4-(methylnitrosamino)-1-(3-pyridyl)-1-butanol + H+ + NADPH + O2 → 1-(methylnitrosoamino)-4-(3-pyridinyl)-1,4-butanediol + H2O + NADP+ in the cytosol. MAR07063, encoded by CYP2A13. KEGG R09424; MetaNetX MNXR112848. Closed in the default model.
- 1-(methylnitrosoamino)-4-(3-pyridinyl)-1,4-butanediol → 5-(3-pyridyl)-2-hydroxytetrahydrofuran + N-nitrosomethanamine in the cytosol. MAR07073, no gene assigned. KEGG R09434; MetaNetX MNXR112858. Closed in the default model.
- 5-(3-pyridyl)-2-hydroxytetrahydrofuran + NADPH + O2 → gamma-hydroxy-3-pyridinebutanoate + H2O + NADP+ in the cytosol. MAR07074, no gene assigned. KEGG R09439; MetaNetX MNXR112862. Closed in the default model.
- 4-(methylnitrosamino)-1-(3-pyridyl)-1-butanol + H+ + NADPH + O2 → alpha-[3-[(hydroxymethyl)nitrosoamino]propyl]-3-pyridinemethanol + H2O + NADP+ in the cytosol. MAR07064, encoded by CYP2A13. KEGG R09425; MetaNetX MNXR112849. Closed in the default model.
- alpha-[3-[(hydroxymethyl)nitrosoamino]propyl]-3-pyridinemethanol → alpha-[3-(nitrosoamino)propyl]-3-pyridinemethanol + formaldehyde in the cytosol. MAR07077, no gene assigned. KEGG R09432; MetaNetX MNXR112856. Closed in the default model.
- alpha-[3-(nitrosoamino)propyl]-3-pyridinemethanol → 1-(3-pyridinyl)-1,4-butanediol + nitrogen in the cytosol. MAR07075, no gene assigned. KEGG R09436; MetaNetX MNXR112860. Closed in the default model.
- 1-(3-pyridinyl)-1,4-butanediol + NADPH + O2 → gamma-hydroxy-3-pyridinebutanoate + 2 H+ + H2O + NADP+ in the cytosol. MAR07076, no gene assigned. KEGG R09440; MetaNetX MNXR112863. Closed in the default model.
- 4-(methylnitrosamino)-1-(3-pyridyl)-1-butanol + UDP-glucuronate → 4-(methylnitrosamino)-1-(3-pyridyl)-1-butanol glucuronide + UDP in the cytosol. MAR07065 (EC 2.4.1.17), encoded by UGT2B10 or UGT2A3 or UGT2B28 or UGT3A1 or UGT2B4 or UGT1A6 or UGT3A2 or UGT2B7 or UGT2A1 or UGT2B15 or UGT2B17 or UGT2B11 or UGT1A5 or UGT1A9 or UGT1A1 or UGT1A8 or UGT1A10 or UGT1A3 or UGT1A7 or UGT1A4. KEGG R09426; MetaNetX MNXR112850. Closed in the default model.
- 4-(methylnitrosamino)-1-(3-pyridyl)-1-butanol + UDP-glucuronate → NNAL-N-glucuronide + UDP in the cytosol. MAR07066 (EC 2.4.1.17), encoded by UGT2B10 or UGT2A3 or UGT2B28 or UGT3A1 or UGT2B4 or UGT1A6 or UGT3A2 or UGT2B7 or UGT2A1 or UGT2B15 or UGT2B17 or UGT2B11 or UGT1A5 or UGT1A9 or UGT1A1 or UGT1A8 or UGT1A10 or UGT1A3 or UGT1A7 or UGT1A4. KEGG R09427; MetaNetX MNXR112851. Closed in the default model.
- 4-(methylnitrosamino)-1-(3-pyridyl)-1-butanol + H+ + NADPH + O2 → 4-(methylnitrosamino)-1-(3-pyridyl-N-oxide)-1-butanol + H2O + NADP+ in the cytosol. MAR07067, no gene assigned. KEGG R09430; MetaNetX MNXR112854. Closed in the default model.
- 4-(n-nitrosomethylamino)-1-(3-pyridyl)-1-butanone + H+ + NADPH + O2 → 4-[(hydroxymethyl)nitrosoamino]-1-(3-pyridinyl)-1-butanone + H2O + NADP+ in the cytosol. MAR07060 (EC 1.14.14.1), encoded by CYP3A43 or CYP3A5 or CYP2C18 or CYP1B1 or CYP2C9 or CYP2C8 or CYP1A1 or CYP3A4 or CYP3A7 or CYP2C19 or CYP3A7-CYP3A51P. KEGG R09421; MetaNetX MNXR112845. Closed in the default model.
- 4-[(hydroxymethyl)nitrosoamino]-1-(3-pyridinyl)-1-butanone → 4-(nitrosoamino)-1-(3-pyridinyl)-1-butanone + formaldehyde in the cytosol. MAR07068, no gene assigned. KEGG R09431; MetaNetX MNXR112855. Closed in the default model.
- 4-(nitrosoamino)-1-(3-pyridinyl)-1-butanone → 4-hydroxy-1-(3-pyridinyl)-1-butanone + nitrogen in the cytosol. MAR07069, no gene assigned. KEGG R09435; MetaNetX MNXR112859. Closed in the default model.
- 4-hydroxy-1-(3-pyridinyl)-1-butanone + NADPH + O2 → 3-succinoylpyridine + H+ + H2O + NADP+ in the cytosol. MAR07070, no gene assigned. KEGG R09438; MetaNetX MNXR112861. Closed in the default model.
- 4-(n-nitrosomethylamino)-1-(3-pyridyl)-1-butanone + H+ + NADPH + O2 → 4-hydroxy-4-(methylnitrosoamino)-1-(3-pyridinyl)-1-butanone + H2O + NADP+ in the cytosol. MAR07061 (EC 1.14.14.1), encoded by CYP2D6 or CYP2E1 or CYP2A13 or CYP2A7 or CYP2A6. KEGG R09423; MetaNetX MNXR112847. Closed in the default model.
- 4-hydroxy-4-(methylnitrosoamino)-1-(3-pyridinyl)-1-butanone → 4-oxo-1-(3-pyridyl)-1-butanone + N-nitrosomethanamine in the cytosol. MAR07071, no gene assigned. KEGG R09433; MetaNetX MNXR112857. Closed in the default model.
- 4-oxo-1-(3-pyridyl)-1-butanone + H+ + NADPH + O2 → 3-succinoylpyridine + H2O + NADP+ in the cytosol. MAR07072, no gene assigned. KEGG R09437. Closed in the default model.
- 4-(n-nitrosomethylamino)-1-(3-pyridyl)-1-butanone + H+ + NADPH + O2 → 4-(methylnitrosamino)-1-(1-oxido-3-pyridinyl)-1-butanone + H2O + NADP+ in the cytosol. MAR07062, no gene assigned. KEGG R09429; MetaNetX MNXR112853. Closed in the default model.
- 1-nitronaphthalene + 2 H+ + NADPH + O2 → 1-nitronaphthalene-5,6-oxide + H2O + NADP+ in the cytosol. MAR07078 (EC 1.14.14.1), encoded by CYP3A43 or CYP3A5 or CYP2C18 or CYP1B1 or CYP2C9 or CYP2C8 or CYP1A1 or CYP3A4 or CYP3A7 or CYP2C19 or CYP3A7-CYP3A51P. KEGG R07022; MetaNetX MNXR110734. Closed in the default model.
- 1-nitronaphthalene-5,6-oxide + H2O → 1-nitro-5,6-dihydroxy-dihydronaphthalene in the cytosol. MAR07081 (EC 3.3.2.9), encoded by EPHX1. KEGG R07027; MetaNetX MNXR110739. Closed in the default model.
- 1-nitronaphthalene + 2 H+ + NADPH + O2 → 1-nitronaphthalene-7,8-oxide + H2O + NADP+ in the cytosol. MAR07082 (EC 1.14.14.1), encoded by CYP3A43 or CYP3A5 or CYP2C18 or CYP1B1 or CYP2C9 or CYP2C8 or CYP1A1 or CYP3A4 or CYP3A7 or CYP2C19 or CYP3A7-CYP3A51P. KEGG R07021; MetaNetX MNXR110733. Closed in the default model.
- 1-nitronaphthalene + 3 H+ → 1-nitrosonaphthalene + H2O in the cytosol. MAR07085, no gene assigned. KEGG R07028; MetaNetX MNXR110740. Closed in the default model.
- 1-nitrosonaphthalene + 2 H+ → N-hydroxy-1-aminonaphthalene in the cytosol. MAR07086, no gene assigned. KEGG R07029; MetaNetX MNXR110741. Closed in the default model.
- 2 H+ + N-hydroxy-1-aminonaphthalene → 1-naphthylamine + H2O in the cytosol. MAR07087, no gene assigned. KEGG R07030; MetaNetX MNXR110742. Closed in the default model.
- 1,1-dichloroethylene + H+ + NADPH + O2 → 2,2-dichloroacetaldehyde + H2O + NADP+ in the cytosol. MAR07088 (EC 1.14.14.1), encoded by CYP3A43 or CYP3A5 or CYP2C18 or CYP1B1 or CYP2C9 or CYP2C8 or CYP1A1 or CYP3A4 or CYP3A7 or CYP2C19 or CYP3A7-CYP3A51P. KEGG R07088; MetaNetX MNXR110796. Closed in the default model.
- 2,2-dichloroacetaldehyde + H2O → 2,2-dichloro-1,1-ethanediol in the cytosol. MAR07090, no gene assigned. KEGG R07095; MetaNetX MNXR110803. Closed in the default model.
- 1,2-dibromoethane + NADPH + O2 → 2-bromoacetaldehyde + H2O + hydrobromic acid + NADP+ in the cytosol. MAR07099 (EC 1.14.14.1), encoded by CYP2E1. KEGG R07112; MetaNetX MNXR110820. Closed in the default model.
- PAPS + PNP → 4-nitrophenyl-sulfate + H+ + PAP in the cytosol. MAR07688 (EC 2.8.2.1), encoded by SULT1A1 or SULT1A2 or SULT1A4 or SULT1A3. MetaNetX MNXR95042. Closed in the default model.
- debrisoquin + H+ + NADPH + O2 → 4-hydroxy-debrisoquine + H2O + NADP+ in the cytosol. MAR08032 (EC 1.14.13.-), encoded by CYP2C9 or CYP2C19. MetaNetX MNXR102280.
- H+ + NADPH + O2 + PNP → 4-nitrocatechol + H2O + NADP+ in the cytosol. MAR08034 (EC 1.14.13.-), encoded by CYP2E1. MetaNetX MNXR102281. Closed in the default model.
- H+ + lauric acid + NADPH + O2 → 12-hydroxydodecanoic acid + H2O + NADP+ in the cytosol. MAR08036 (EC 1.14.15.3), encoded by CYP4A22 or CYP4A11. MetaNetX MNXR99233. Closed in the default model.
- H+ + myristic acid + NADPH + O2 → 14-hydroxytetradecanoic acid + H2O + NADP+ in the cytosol. MAR08037 (EC 1.14.15.3), encoded by CYP4A22 or CYP4A11. MetaNetX MNXR99236. Closed in the default model.
- H+ + NADPH + O2 + palmitate → 16-hydroxyhexadecanoic acid + H2O + NADP+ in the cytosol. MAR08038 (EC 1.14.15.3), encoded by CYP4A22 or CYP4A11. KEGG R09451; MetaNetX MNXR99233.
- coumarin + H+ + NADPH + O2 → H2O + NADP+ + umbelliferone in the cytosol. MAR08040 (EC 1.14.14.1), encoded by CYP2A13 or CYP2A7 or CYP2A6. MetaNetX MNXR102272. Closed in the default model.
- antipyrine + H+ + NADPH + 0.5 O2 → edaravone + methanol + NADP+ in the cytosol. MAR08043 (EC 1.14.14.1), encoded by CYP2C18. MetaNetX MNXR102273.
- H+ + NADPH + O2 + omeprazole → 5-hydroxy-omeprazole + H2O + NADP+ in the cytosol. MAR08046 (EC 1.14.13.-), encoded by CYP2C19. MetaNetX MNXR102274.
- H+ + NADPH + O2 + paclitaxel → 6-hydroxypaclitaxel + H2O + NADP+ in the cytosol. MAR08049 (EC 1.14.14.1), encoded by CYP2C8. MetaNetX MNXR102275. Closed in the default model.
- H+ + NADPH + O2 + tolbutamide → 4-hydroxy-tolbutamide + H2O + NADP+ in the cytosol. MAR08052 (EC 1.14.13.-), encoded by CYP2C9. MetaNetX MNXR102276. Closed in the default model.
- H+ + NADPH + nifedipine + O2 → H2O + hydroxy-nifedipine + NADP+ in the cytosol. MAR08055 (EC 1.14.13.32), encoded by CYP3A4. MetaNetX MNXR102284. Closed in the default model.
- ebastine + H+ + NADPH + O2 → H2O + hydroxylated-ebastine + NADP+ in the endoplasmic reticulum. MAR08059 (EC 1.14.14.1), encoded by CYP4F12. MetaNetX MNXR102292. Closed in the default model.
- H+ + limonene + NADPH + O2 → (-)-trans-carveol + H2O + NADP+ in the cytosol. MAR08596 (EC 1.14.13.80), encoded by CYP2C9 or CYP2C19. MetaNetX MNXR102277.
- H+ + limonene + NADPH + O2 → H2O + NADP+ + perillyl alcohol in the cytosol. MAR08598, encoded by CYP2C9 or CYP2C19. MetaNetX MNXR102278. Closed in the default model.
- (+)-alpha-pinene + H+ + NADPH + O2 → alpha-pinene-oxide + H2O + NADP+ in the cytosol. MAR08601, encoded by CYP2C9 or CYP2C19. MetaNetX MNXR102279. Closed in the default model.
- 4-nitrophenyl-phosphate + H2O → Pi + PNP in the extracellular. MAR09569 (EC 3.1.3.1, 3.1.3.2, 3.1.3.41), encoded by ALDH3B1 or ACP3 or ACP5 or ACP2 or ACP4 or ACP1 or PXYLP1 or ALPL or ACP6 or ALPP or ALPG or ALPI or ALDH1A3. PMID 11797369, 1730777, 388794. KEGG R03024; MetaNetX MNXR105353, MNXR107896. Closed in the default model.
Boundary reactions, extracellular, both ways: lovastatin-hydroxyacid form.
Boundary reactions, extracellular, closed by default: pitavastatin-M13.

Genes: CYP3A43, CYP3A5, CYP2C18, CYP1B1, CYP2C9, CYP2C8, CYP1A1, CYP3A4, CYP3A7, CYP2C19, CYP3A7-CYP3A51P, MGST1, GSTO2, GSTP1, MGST2, GSTT2, GSTM1, GSTM5, GSTM3, MGST3, GSTO1, GSTM4, GSTA4, GSTA3, GSTA5, GSTK1, GSTM2, GSTA1, GSTA2, EPHX1, DHDH, AKR1C2, AKR1C1, AKR1C3, AKR1C4, CYP1A2, AKR7A2, AKR7A3, ALDH3B1, ALDH3A1, ALDH3B2, ALDH1A3, ADHFE1, ADH6, ADH1A, ADH7, ADH1B, ADH5, ADH4, ADH1C, UGT2B10, UGT2A3, UGT2B28, UGT3A1, UGT2B4, UGT1A6, UGT3A2, UGT2B7, UGT2A1, UGT2B15, UGT2B17, UGT2B11, UGT1A5, UGT1A9, UGT1A1, UGT1A8, UGT1A10, UGT1A3, UGT1A7, UGT1A4, CYP2E1, SULT2A1, HSD11B1, CBR1, CBR3, CYP2D6, CYP2A13, CYP2A7, CYP2A6, GSTT2B, SULT1A1, SULT1A2, SULT1A4, SULT1A3, CYP4A22, CYP4A11, CYP4F12, ACP3, ACP5, ACP2, ACP4, ACP1, PXYLP1, ALPL, ACP6, ALPP, ALPG, ALPI